P3_H7 (Mvgnu/glyclact): Alternate Carbon and Nitrogen source, Amines and Polyamines Metabolism
Organism: an organism or community that the file does not name
21 reactions and 9 genes.
The model file names no subsystems; reactions are grouped by the subsystem or pathway that their identifiers have in BiGG, VMH, KEGG or MetaCyc, so a group may be only a fragment of its pathway.

- Betaine aldehyde + H2O + Nicotinamide adenine dinucleotide phosphate -> Glycine betaine + 2 H+ + Nicotinamide adenine dinucleotide phosphate - reduced in the cytosol. Betaine-aldehyde dehydrogenase (EC 1.2.1.8), encoded by NDCMDGGI_00080. Rhea 30067, 30068; KEGG R02566; MetaNetX MNXR96238.
- Creatine cytosol + H2O -> Sarcosine + Urea in the cytosol. Creatinase, no gene assigned.
- O2 + Sarcosine + 5,6,7,8-Tetrahydrofolate -> Glycine + Hydrogen peroxide + 5,10-Methylenetetrahydrofolate in the cytosol. Sarcosine oxidase  tetrahydrofolate dependent, encoded by NDCMDGGI_02557 and NDCMDGGI_02558 and NDCMDGGI_02559.
- L-Carnitine + Nicotinamide adenine dinucleotide -> 3 dehydrocarnitine + H+ + Nicotinamide adenine dinucleotide - reduced in the cytosol. Carnitine 3 dehydrogenase, no gene assigned.
- 3 dehydrocarnitine + Succinyl-CoA -> 3 dehydrocarnitine coenzyme A + Succinate in the cytosol. 3 oxoacid CoA transferase  Succinyl CoA dehydrocarnitine, no gene assigned.
- Coenzyme A + 3 dehydrocarnitine coenzyme A <-> Acetyl-CoA + Glycine betaine coenzyme A in the cytosol. Glycine betaine CoA C acetyltransferase, no gene assigned.
- Glycine betaine coenzyme A + H2O -> Coenzyme A + Glycine betaine + H+ in the cytosol. Glycine betaine CoA thioesterase, no gene assigned.
- Creatinine + H2O + H+ -> N Methylhydantoin + Ammonium in the cytosol. Creatinine iminohydrolase, no gene assigned.
- ATP + 2 H2O + N Methylhydantoin -> N Carbamoylsarcosine + ADP + 2 H+ + Phosphate in the cytosol. N methylhydantoinase  ATP hydrolysing, encoded by NDCMDGGI_01170 and NDCMDGGI_02617.
- N Carbamoylsarcosine + H2O + 2 H+ -> CO2 + Ammonium + Sarcosine in the cytosol. N carbamoylsarcosine amidohydrolase, encoded by NDCMDGGI_02577.
- Gamma glutamyl gamma delta Aminovalerate acid + H2O -> 5-Aminopentanoate + L-Glutamate in the cytosol. Gamma glutamyl delta amino valeric acid hydrolase, encoded by NDCMDGGI_01605.
- 1,5-Diaminopentane + ATP + L-Glutamate -> ADP + Gamma glutamyl cadaverine synthase + H+ + Phosphate in the cytosol. Gamma glutamyl cadaverine synthase, encoded by NDCMDGGI_02634.
- Gamma glutamyl cadaverine synthase + H2O + O2 -> Gamma glutamyl delta Aminopentanal + Hydrogen peroxide + Ammonium in the cytosol. Gamma glutamyl cadaverine oxidase, no gene assigned.
- Gamma glutamyl delta Aminopentanal + H2O + Nicotinamide adenine dinucleotide <-> Gamma glutamyl gamma delta Aminovalerate acid + 2 H+ + Nicotinamide adenine dinucleotide - reduced in the cytosol. Gamma glutamyl delta aminovalerate dehydrogenase, encoded by NDCMDGGI_00080.
- 1 3 Diaminopropane + ATP + L-Glutamate -> ADP + Gamma glutamyl diaminopropane + H+ + Phosphate in the cytosol. Gamma glutamyl diaminopropane synthase, encoded by NDCMDGGI_02634.
- Gamma glutamyl diaminopropane + H2O + O2 -> Gamma glutamyl beta Aminopropion aldehyde + Hydrogen peroxide + Ammonium in the cytosol. Gamma glutamyl diaminopropane oxidase, no gene assigned.
- Gamma glutamyl beta Aminopropion aldehyde + H2O + Nicotinamide adenine dinucleotide <-> Gamma glutamyl gamma beta Aminopropionate + 2 H+ + Nicotinamide adenine dinucleotide - reduced in the cytosol. Gamma glutamyl beta aminopropionate dehydrogenase, encoded by NDCMDGGI_00080.
- Gamma glutamyl gamma beta Aminopropionate + H2O -> Beta-Alanine + L-Glutamate in the cytosol. Gamma glutamyl beta aminopropionic acid hydrolase, encoded by NDCMDGGI_01605.
- ATP + L-Glutamate + Spermidine -> ADP + Gamma glutamyl spermidine + H+ + Phosphate in the cytosol. Gamma glutamyl spermidine synthase, no gene assigned.
- Gamma glutamyl spermidine + H2O + O2 -> 1 3 Diaminopropane + Gamma-glutamyl-gamma-butyraldehyde + Hydrogen peroxide in the cytosol. Gamma glutamyl spermidine oxidase, no gene assigned.
- Gamma-glutamyl-gamma-butyraldehyde + H2O + Nicotinamide adenine dinucleotide <-> Gamma-glutamyl-gamma aminobutyric acid + 2 H+ + Nicotinamide adenine dinucleotide - reduced in the cytosol. Gamma glutamyl gamma aminobutyric acid dehydrogenase, encoded by NDCMDGGI_00080.

Genes: NDCMDGGI_00080, NDCMDGGI_02577, NDCMDGGI_01605, NDCMDGGI_02634, NDCMDGGI_01170, NDCMDGGI_02617, NDCMDGGI_02557, NDCMDGGI_02558, NDCMDGGI_02559